Pyruvate metabolism in Leuconostoc mesenteroides
Subsystem of Leuconostoc mesenteroides strain LK-151 (Tjmoutinho/Lactobacillus), a genome-scale metabolic model of Leuconostoc mesenteroides. It holds 7 reactions and 9 genes.
The model file names no subsystems; reactions are grouped by the subsystem or pathway that their identifiers have in BiGG, VMH, KEGG or MetaCyc, so a group may be only a fragment of its pathway.

- 2 Cytochrome c3+ + D-Lactate ⇌ Pyruvate + 2 H+ + 2 Cytochrome c2+ in the cytosol. (R)-Lactate:ferricytochrome-c 2-oxidoreductase (EC 1.1.2.4), encoded by 1245__SBML_DOT0SBML_DOT__peg_._2 or 1245__SBML_DOT0SBML_DOT__peg_._2055 or 1245__SBML_DOT0SBML_DOT__peg_._209 or 1245__SBML_DOT0SBML_DOT__peg_._567.
- O2 + Phosphate + Pyruvate + H+ → CO2 + H2O2 + Acetylphosphate in the cytosol. Pyruvate:oxygen 2-oxidoreductase (phosphorylating) (EC 1.2.3.3), encoded by 1245__SBML_DOT0SBML_DOT__peg_._1188.
- NAD + D-Lactate ⇌ NADH + Pyruvate + H+ in the cytosol. (R)-Lactate:NAD+ oxidoreductase (EC 1.1.1.28), encoded by (1245__SBML_DOT0SBML_DOT__peg_._2 or 1245__SBML_DOT0SBML_DOT__peg_._2055 or 1245__SBML_DOT0SBML_DOT__peg_._209 or 1245__SBML_DOT0SBML_DOT__peg_._567) or (1245__SBML_DOT0SBML_DOT__peg_._2 or 1245__SBML_DOT0SBML_DOT__peg_._2055 or 1245__SBML_DOT0SBML_DOT__peg_._209 or 1245__SBML_DOT0SBML_DOT__peg_._567).
- 2 Cytochrome c3+ + L-Lactate ⇌ Pyruvate + 2 H+ + 2 Cytochrome c2+ in the cytosol. (S)-Lactate:ferricytochrome-c 2-oxidoreductase (EC 1.1.2.3), encoded by 1245__SBML_DOT0SBML_DOT__peg_._298.
- Phosphate + Oxaloacetate + H+ ⇌ H2O + CO2 + Phosphoenolpyruvate in the cytosol. phosphate:oxaloacetate carboxy-lyase (adding phosphate;phosphoenolpyruvate-forming) (EC 4.1.1.31), encoded by 1245__SBML_DOT0SBML_DOT__peg_._1996.
- Oxaloacetate + H+ → CO2 + Pyruvate in the cytosol. oxaloacetate carboxy-lyase (pyruvate-forming) (EC 1.1.1.38, 1.1.1.40, 4.1.1.112), encoded by 1245__SBML_DOT0SBML_DOT__peg_._1617.
- NADP + L-Malate → NADPH + CO2 + Pyruvate in the cytosol. (S)-Malate:NADP+ oxidoreductase(oxaloacetate-decarboxylating) (EC 1.1.1.40), encoded by 1245__SBML_DOT0SBML_DOT__peg_._1228.